A KEGG organism pathway
Organism: Schaalia odontolytica (Prokaryotes > Bacteria > Actinomycetota > Schaalia)
Derived from the reference map by orthology, which does not show that the pathway is active here.

Reaction sequence 1
1. Pyruvate => (S)-2-Acetolactate. (S)-2-Acetolactate + CO2 <=> 2 Pyruvate (R00226, EC 2.2.1.6). Catalysed by acetolactate synthase I/II/III large subunit: FBF35_06855; acetolactate synthase I/III small subunit: ilvN (FBF35_06850).
2. (S)-2-Acetolactate <=> 3-Hydroxy-3-methyl-2-oxobutanoic acid (R05071, EC 1.1.1.86). Catalysed by ketol-acid reductoisomerase: ilvC (FBF35_06845).
3. 3-Hydroxy-3-methyl-2-oxobutanoic acid => (R)-2,3-Dihydroxy-3-methylbutanoate. (R)-2,3-Dihydroxy-3-methylbutanoate + NADP+ <=> 3-Hydroxy-3-methyl-2-oxobutanoic acid + NADPH + H+ (R04440, EC 1.1.1.86). Catalysed by ketol-acid reductoisomerase: ilvC.
Alternative to steps 2-3: (S)-2-Acetolactate => (R)-2,3-Dihydroxy-3-methylbutanoate. (R)-2,3-Dihydroxy-3-methylbutanoate + NADP+ <=> (S)-2-Acetolactate + NADPH + H+ (R04439, EC 1.1.1.86). Catalysed by ketol-acid reductoisomerase: ilvC.
4. (R)-2,3-Dihydroxy-3-methylbutanoate => 3-Methyl-2-oxobutanoic acid. (R)-2,3-Dihydroxy-3-methylbutanoate <=> 3-Methyl-2-oxobutanoic acid + H2O (R04441, EC 4.2.1.9). Catalysed by dihydroxy-acid dehydratase: ilvD (FBF35_03675).
5. 3-Methyl-2-oxobutanoic acid <=> L-Valine. L-Valine + 2-Oxoglutarate <=> 3-Methyl-2-oxobutanoic acid + L-Glutamate (R01214, EC 2.6.1.42). Catalysed by branched-chain amino acid aminotransferase: FBF35_03635.
6. New starting compound: 2-Oxobutanoate => (S)-2-Aceto-2-hydroxybutanoate. Pyruvate + 2-Oxobutanoate <=> (S)-2-Aceto-2-hydroxybutanoate + CO2 (R08648, EC 2.2.1.6). Catalysed by acetolactate synthase I/II/III large subunit: FBF35_06855; acetolactate synthase I/III small subunit: ilvN.
7. (S)-2-Aceto-2-hydroxybutanoate <=> (R)-3-Hydroxy-3-methyl-2-oxopentanoate (R05069, EC 1.1.1.86). Catalysed by ketol-acid reductoisomerase: ilvC.
8. (R)-3-Hydroxy-3-methyl-2-oxopentanoate => (R)-2,3-Dihydroxy-3-methylpentanoate. (R)-2,3-Dihydroxy-3-methylpentanoate + NADP+ <=> (R)-3-Hydroxy-3-methyl-2-oxopentanoate + NADPH + H+ (R05068, EC 1.1.1.86). Catalysed by ketol-acid reductoisomerase: ilvC.
9. (R)-2,3-Dihydroxy-3-methylpentanoate => (S)-3-Methyl-2-oxopentanoic acid. (R)-2,3-Dihydroxy-3-methylpentanoate <=> (S)-3-Methyl-2-oxopentanoic acid + H2O (R05070, EC 4.2.1.9). Catalysed by dihydroxy-acid dehydratase: ilvD.
10. (S)-3-Methyl-2-oxopentanoic acid <=> L-Isoleucine. L-Isoleucine + 2-Oxoglutarate <=> (S)-3-Methyl-2-oxopentanoic acid + L-Glutamate (R02199, EC 2.6.1.42). Catalysed by branched-chain amino acid aminotransferase: FBF35_03635.

Reaction sequence 2 (genes listed for only part of it)
1. L-Aspartate => 4-Phospho-L-aspartate. ATP + L-Aspartate <=> ADP + 4-Phospho-L-aspartate (R00480, EC 2.7.2.4). Catalysed by aspartate kinase: FBF35_09675.
2. 4-Phospho-L-aspartate => L-Aspartate 4-semialdehyde. L-Aspartate 4-semialdehyde + Orthophosphate + NADP+ <=> 4-Phospho-L-aspartate + NADPH + H+ (R02291, EC 1.2.1.11). Catalysed by aspartate-semialdehyde dehydrogenase: FBF35_09670.
3. L-Aspartate 4-semialdehyde => L-Homoserine. L-Homoserine + NAD+ <=> L-Aspartate 4-semialdehyde + NADH + H+ (R01773, EC 1.1.1.3). Catalysed by homoserine dehydrogenase: FBF35_04090. Alternatively: L-Homoserine + NADP+ <=> L-Aspartate 4-semialdehyde + NADPH + H+ (R01775, EC 1.1.1.3). Catalysed by homoserine dehydrogenase: FBF35_04090.
4. L-Homoserine => O-Succinyl-L-homoserine. Succinyl-CoA + L-Homoserine <=> CoA + O-Succinyl-L-homoserine (R01777, EC 2.3.1.46). Catalysed by homoserine O-acetyltransferase/O-succinyltransferase: FBF35_01535.
5. O-Succinyl-L-homoserine => L-Cystathionine. O-Succinyl-L-homoserine + L-Cysteine <=> L-Cystathionine + Succinate (R03260, EC 2.5.1.48). Catalysed by cystathionine gamma-synthase: FBF35_01245.
6. From the product of step 3: L-Homoserine => O-Phospho-L-homoserine. ATP + L-Homoserine <=> ADP + O-Phospho-L-homoserine (R01771, EC 2.7.1.39). Catalysed by homoserine kinase: FBF35_04095.
7. O-Phospho-L-homoserine => L-Cystathionine. Reaction R13363. No gene is listed for this step.
8. L-Cystathionine => L-Homocysteine. L-Cystathionine + H2O <=> L-Homocysteine + Ammonia + Pyruvate (R01286, EC 4.4.1.13). Catalysed by cysteine-S-conjugate beta-lyase: FBF35_03760, FBF35_10265.
9. L-Homocysteine => L-Methionine. 5-Methyltetrahydropteroyltri-L-glutamate + L-Homocysteine <=> Tetrahydropteroyltri-L-glutamate + L-Methionine (R04405, EC 2.1.1.14). Catalysed by 5-methyltetrahydropteroyltriglutamate--homocysteine methyltransferase: FBF35_03670, metE (FBF35_04380).

Reaction sequence 3
1. Glycerone phosphate <=> D-Glyceraldehyde 3-phosphate. D-Glyceraldehyde 3-phosphate <=> Glycerone phosphate (R01015, EC 5.3.1.1). Catalysed by triosephosphate isomerase (TIM): FBF35_05495.
2. D-Glyceraldehyde 3-phosphate <=> 3-Phospho-D-glyceroyl phosphate. D-Glyceraldehyde 3-phosphate + Orthophosphate + NAD+ <=> 3-Phospho-D-glyceroyl phosphate + NADH + H+ (R01061, EC 1.2.1.12). Catalysed by glyceraldehyde 3-phosphate dehydrogenase (phosphorylating): gap (FBF35_05505).
3. 3-Phospho-D-glyceroyl phosphate <=> 3-Phospho-D-glycerate. ATP + 3-Phospho-D-glycerate <=> ADP + 3-Phospho-D-glyceroyl phosphate (R01512, EC 2.7.2.3). Catalysed by phosphoglycerate kinase: FBF35_05500.
4. 3-Phospho-D-glycerate <=> 2-Phospho-D-glycerate. 2-Phospho-D-glycerate <=> 3-Phospho-D-glycerate (R01518, EC 5.4.2.11). Catalysed by 2,3-bisphosphoglycerate-dependent phosphoglycerate mutase: FBF35_01275.
5. 2-Phospho-D-glycerate <=> Phosphoenolpyruvate. 2-Phospho-D-glycerate <=> Phosphoenolpyruvate + H2O (R00658, EC 4.2.1.11). Catalysed by enolase 1/2/3: FBF35_08140.
6. Phosphoenolpyruvate => Pyruvate. ATP + Pyruvate <=> ADP + Phosphoenolpyruvate (R00200, EC 2.7.1.40). Catalysed by pyruvate kinase: pyk (FBF35_05625).

Reaction sequence 4
1. D-Fructose 6-phosphate + D-Glyceraldehyde 3-phosphate <=> D-Erythrose 4-phosphate + D-Xylulose 5-phosphate (R01067, EC 2.2.1.1). Catalysed by transketolase: FBF35_05465.
2. D-Erythrose 4-phosphate + D-Fructose 6-phosphate <=> Sedoheptulose 7-phosphate + D-Glyceraldehyde 3-phosphate. Sedoheptulose 7-phosphate + D-Glyceraldehyde 3-phosphate <=> D-Erythrose 4-phosphate + D-Fructose 6-phosphate (R08575, EC 2.2.1.2). Catalysed by transaldolase: FBF35_02895.
3. Sedoheptulose 7-phosphate + D-Glyceraldehyde 3-phosphate <=> D-Ribose 5-phosphate + D-Xylulose 5-phosphate (R01641, EC 2.2.1.1). Catalysed by transketolase: FBF35_05465.
4. D-Xylulose 5-phosphate <=> D-Ribulose 5-phosphate. D-Ribulose 5-phosphate <=> D-Xylulose 5-phosphate (R01529, EC 5.1.3.1). Catalysed by ribulose-phosphate 3-epimerase: rpe (FBF35_05305).
5. D-Ribulose 5-phosphate <=> D-Ribose 5-phosphate. D-Ribose 5-phosphate <=> D-Ribulose 5-phosphate (R01056, EC 5.3.1.6). Catalysed by ribose 5-phosphate isomerase B: FBF35_03355.

Reaction sequence 5
1. 3-Phospho-D-glycerate <=> 3-Phosphonooxypyruvate. 3-Phospho-D-glycerate + NAD+ <=> 3-Phosphonooxypyruvate + NADH + H+ (R01513, EC 1.1.1.95). Catalysed by D-3-phosphoglycerate dehydrogenase / 2-oxoglutarate reductase: serA (FBF35_06615).
2. 3-Phosphonooxypyruvate <=> O-Phospho-L-serine. O-Phospho-L-serine + 2-Oxoglutarate <=> 3-Phosphonooxypyruvate + L-Glutamate (R04173, EC 2.6.1.52). Catalysed by phosphoserine aminotransferase: FBF35_08915.
3. O-Phospho-L-serine => L-Serine. O-Phospho-L-serine + H2O <=> L-Serine + Orthophosphate (R00582, EC 3.1.3.3). Catalysed by phosphoserine phosphatase: serB (FBF35_05880).

Reaction sequence 6
1. L-Glutamate => L-Glutamyl 5-phosphate. ATP + L-Glutamate <=> ADP + L-Glutamyl 5-phosphate (R00239, EC 2.7.2.11). Catalysed by glutamate 5-kinase: FBF35_06320.
2. L-Glutamyl 5-phosphate => L-Glutamate 5-semialdehyde. L-Glutamate 5-semialdehyde + Orthophosphate + NADP+ <=> L-Glutamyl 5-phosphate + NADPH + H+ (R03313, EC 1.2.1.41). Catalysed by glutamate-5-semialdehyde dehydrogenase: FBF35_06315.
3. L-Glutamate 5-semialdehyde => (S)-1-Pyrroline-5-carboxylate. L-Glutamate 5-semialdehyde <=> (S)-1-Pyrroline-5-carboxylate + H2O (R03314). Non-enzymatic.
4. (S)-1-Pyrroline-5-carboxylate => L-Proline. L-Proline + NADP+ <=> (S)-1-Pyrroline-5-carboxylate + NADPH + H+ (R01251, EC 1.5.1.2). Catalysed by pyrroline-5-carboxylate reductase: proC (FBF35_03950).

Reaction sequence 7
1. L-Serine => O-Acetyl-L-serine. L-Serine + Acetyl-CoA <=> O-Acetyl-L-serine + CoA (R00586, EC 2.3.1.30). Catalysed by serine O-acetyltransferase: cysE (FBF35_04345).
2. O-Acetyl-L-serine + Hydrogen sulfide => L-Cysteine. O-Acetyl-L-serine + Hydrogen sulfide <=> L-Cysteine + Acetate (R00897, EC 2.5.1.47). Catalysed by cysteine synthase: cysK (FBF35_04350).

Reaction sequence 8 (genes listed for only part of it)
1. L-Aspartate => 4-Phospho-L-aspartate. Reaction R00480 (FBF35_09675), as in step 1 of reaction sequence 2.
2. 4-Phospho-L-aspartate => L-Aspartate 4-semialdehyde. Reaction R02291 (FBF35_09670), as in step 2 of reaction sequence 2.
3. L-Aspartate 4-semialdehyde => (2S,4S)-4-Hydroxy-2,3,4,5-tetrahydrodipicolinate. L-Aspartate 4-semialdehyde + Pyruvate <=> (2S,4S)-4-Hydroxy-2,3,4,5-tetrahydrodipicolinate + H2O (R10147, EC 4.3.3.7). Catalysed by 4-hydroxy-tetrahydrodipicolinate synthase: FBF35_02120, dapA (FBF35_06760).
4. (2S,4S)-4-Hydroxy-2,3,4,5-tetrahydrodipicolinate => 2,3,4,5-Tetrahydrodipicolinate. 2,3,4,5-Tetrahydrodipicolinate + NAD+ + H2O <=> (2S,4S)-4-Hydroxy-2,3,4,5-tetrahydrodipicolinate + NADH + H+ (R04198, EC 1.17.1.8). Catalysed by 4-hydroxy-tetrahydrodipicolinate reductase: FBF35_06770. Alternatively: 2,3,4,5-Tetrahydrodipicolinate + NADP+ + H2O <=> (2S,4S)-4-Hydroxy-2,3,4,5-tetrahydrodipicolinate + NADPH + H+ (R04199, EC 1.17.1.8). Catalysed by 4-hydroxy-tetrahydrodipicolinate reductase: FBF35_06770.
5. 2,3,4,5-Tetrahydrodipicolinate => N-Succinyl-2-L-amino-6-oxoheptanedioate. Succinyl-CoA + 2,3,4,5-Tetrahydrodipicolinate + H2O <=> CoA + N-Succinyl-2-L-amino-6-oxoheptanedioate (R04365, EC 2.3.1.117). Catalysed by 2,3,4,5-tetrahydropyridine-2,6-dicarboxylate N-succinyltransferase: dapD (FBF35_07905).
6. N-Succinyl-2-L-amino-6-oxoheptanedioate => N-Succinyl-LL-2,6-diaminoheptanedioate. Reaction R04475. No gene is listed for this step.
7. N-Succinyl-LL-2,6-diaminoheptanedioate => LL-2,6-Diaminoheptanedioate. N-Succinyl-LL-2,6-diaminoheptanedioate + H2O <=> Succinate + LL-2,6-Diaminoheptanedioate (R02734, EC 3.5.1.18). Catalysed by succinyl-diaminopimelate desuccinylase: dapE (FBF35_02705).
8. LL-2,6-Diaminoheptanedioate <=> meso-2,6-Diaminoheptanedioate (R02735, EC 5.1.1.7). Catalysed by diaminopimelate epimerase: dapF (FBF35_06665).
9. meso-2,6-Diaminoheptanedioate => L-Lysine. meso-2,6-Diaminoheptanedioate <=> L-Lysine + CO2 (R00451, EC 4.1.1.20). Catalysed by diaminopimelate decarboxylase: lysA (FBF35_03375).

Reaction sequence 9 (genes listed for only part of it)
1. Phosphoenolpyruvate + D-Erythrose 4-phosphate => 2-Dehydro-3-deoxy-D-arabino-heptonate 7-phosphate. Phosphoenolpyruvate + D-Erythrose 4-phosphate + H2O <=> 2-Dehydro-3-deoxy-D-arabino-heptonate 7-phosphate + Orthophosphate (R01826, EC 2.5.1.54). Catalysed by 3-deoxy-7-phosphoheptulonate synthase: FBF35_04590.
2. 2-Dehydro-3-deoxy-D-arabino-heptonate 7-phosphate => 3-Dehydroquinate. 2-Dehydro-3-deoxy-D-arabino-heptonate 7-phosphate <=> 3-Dehydroquinate + Orthophosphate (R03083, EC 4.2.3.4). Catalysed by 3-dehydroquinate synthase: FBF35_05190.
3. 3-Dehydroquinate => 3-Dehydroshikimate. 3-Dehydroquinate <=> 3-Dehydroshikimate + H2O (R03084, EC 4.2.1.10). Catalysed by 3-dehydroquinate dehydratase I: aroD (FBF35_03605).
4. 3-Dehydroshikimate => Shikimate. Reaction R02413. No gene is listed for this step.
5. Shikimate => Shikimate 3-phosphate. ATP + Shikimate <=> ADP + Shikimate 3-phosphate (R02412, EC 2.7.1.71). Catalysed by shikimate kinase: FBF35_05185, FBF35_05195.
6. Shikimate 3-phosphate => 5-O-(1-Carboxyvinyl)-3-phosphoshikimate. Phosphoenolpyruvate + Shikimate 3-phosphate <=> Orthophosphate + 5-O-(1-Carboxyvinyl)-3-phosphoshikimate (R03460, EC 2.5.1.19). Catalysed by 3-phosphoshikimate 1-carboxyvinyltransferase: aroA (FBF35_03240).
7. 5-O-(1-Carboxyvinyl)-3-phosphoshikimate => Chorismate. 5-O-(1-Carboxyvinyl)-3-phosphoshikimate <=> Chorismate + Orthophosphate (R01714, EC 4.2.3.5). Catalysed by chorismate synthase: aroC (FBF35_05180).

Reaction sequence 10
1. Chorismate => Anthranilate. Chorismate + Ammonia <=> Anthranilate + Pyruvate + H2O (R00985, EC 4.1.3.27). Catalysed by anthranilate synthase component I: FBF35_05650. Alternatively: Chorismate + L-Glutamine <=> Anthranilate + Pyruvate + L-Glutamate (R00986, EC 4.1.3.27). Catalysed by anthranilate synthase component I: FBF35_05650.
2. Anthranilate => N-(5-Phospho-D-ribosyl)anthranilate. N-(5-Phospho-D-ribosyl)anthranilate + Diphosphate <=> Anthranilate + 5-Phospho-alpha-D-ribose 1-diphosphate (R01073, EC 2.4.2.18). Catalysed by anthranilate phosphoribosyltransferase: trpD (FBF35_04570).
3. N-(5-Phospho-D-ribosyl)anthranilate <=> 1-(2-Carboxyphenylamino)-1-deoxy-D-ribulose 5-phosphate (R03509, EC 5.3.1.24). Catalysed by phosphoribosyl isomerase A: FBF35_06470.
4. 1-(2-Carboxyphenylamino)-1-deoxy-D-ribulose 5-phosphate => Indoleglycerol phosphate. 1-(2-Carboxyphenylamino)-1-deoxy-D-ribulose 5-phosphate <=> Indoleglycerol phosphate + CO2 + H2O (R03508, EC 4.1.1.48). Catalysed by indole-3-glycerol phosphate synthase: trpC (FBF35_05645).
5. Indoleglycerol phosphate => L-Tryptophan. L-Serine + Indoleglycerol phosphate <=> L-Tryptophan + D-Glyceraldehyde 3-phosphate + H2O (R02722, EC 4.2.1.20). Catalysed by tryptophan synthase alpha chain: FBF35_05635; tryptophan synthase beta chain: trpB (FBF35_05640).

Reaction sequence 11
1. Chorismate <=> Prephenate (R01715, EC 5.4.99.5). Catalysed by chorismate mutase: FBF35_03890.
2. Prephenate => Phenylpyruvate. Prephenate <=> Phenylpyruvate + H2O + CO2 (R01373, EC 4.2.1.51). Catalysed by prephenate dehydratase: pheA (FBF35_10105).
3. Phenylpyruvate => L-Phenylalanine. L-Phenylalanine + 2-Oxoglutarate <=> Phenylpyruvate + L-Glutamate (R00694, EC 2.6.1.1, 2.6.1.9). Catalysed by aspartate aminotransferase: FBF35_02155; histidinol-phosphate aminotransferase: hisC (FBF35_09975).

Reaction sequence 12
1. Chorismate => Prephenate. Reaction R01715 (FBF35_03890), as in step 1 of reaction sequence 11.
2. Prephenate => 3-(4-Hydroxyphenyl)pyruvate. Prephenate + NAD+ <=> 3-(4-Hydroxyphenyl)pyruvate + CO2 + NADH + H+ (R01728, EC 1.3.1.12). Catalysed by prephenate dehydrogenase: FBF35_05435.
3. 3-(4-Hydroxyphenyl)pyruvate => L-Tyrosine. L-Tyrosine + 2-Oxoglutarate <=> 3-(4-Hydroxyphenyl)pyruvate + L-Glutamate (R00734, EC 2.6.1.1, 2.6.1.9). Catalysed by aspartate aminotransferase: FBF35_02155; histidinol-phosphate aminotransferase: hisC.

Reaction sequence 13 (genes listed for only part of it)
1. Pyruvate => (R)-2-Methylmalate. Reaction R07399. No gene is listed for this step.
2. (R)-2-Methylmalate => 2-Methylmaleate. (R)-2-Methylmalate <=> 2-Methylmaleate + H2O (R03896, EC 4.2.1.35). Catalysed by 3-isopropylmalate/(R)-2-methylmalate dehydratase large subunit: leuC (FBF35_03795); 3-isopropylmalate/(R)-2-methylmalate dehydratase small subunit: leuD (FBF35_03800).
3. 2-Methylmaleate => D-erythro-3-Methylmalate. 2-Methylmaleate + H2O <=> D-erythro-3-Methylmalate (R03898, EC 4.2.1.35). Catalysed by 3-isopropylmalate/(R)-2-methylmalate dehydratase large subunit: leuC; 3-isopropylmalate/(R)-2-methylmalate dehydratase small subunit: leuD.
4. D-erythro-3-Methylmalate => 2-Oxobutanoate. 2-Oxobutanoate + CO2 + NADH + H+ <=> D-erythro-3-Methylmalate + NAD+ (R00994, EC 1.1.1.85). Catalysed by 3-isopropylmalate dehydrogenase: FBF35_06835.

Reaction sequence 14 (genes listed for only part of it)
1. L-Methionine => S-Adenosyl-L-methionine. Orthophosphate + Diphosphate + S-Adenosyl-L-methionine <=> ATP + L-Methionine + H2O (R00177, EC 2.5.1.6). Catalysed by S-adenosylmethionine synthetase: FBF35_05280.
2. S-Adenosyl-L-methionine => S-Adenosyl-L-homocysteine. Reaction R10404. No gene is listed for this step.
3. S-Adenosyl-L-homocysteine => S-Ribosyl-L-homocysteine. S-Adenosyl-L-homocysteine + H2O <=> S-Ribosyl-L-homocysteine + Adenine (R00194, EC 3.2.2.9). Catalysed by adenosylhomocysteine nucleosidase: mtnN (FBF35_00790).
4. S-Ribosyl-L-homocysteine => L-Homocysteine. S-Ribosyl-L-homocysteine <=> (S)-4,5-Dihydroxypentane-2,3-dione + L-Homocysteine (R01291, EC 4.4.1.21). Catalysed by S-ribosylhomocysteine lyase: FBF35_03625.
5. L-Homocysteine => L-Cystathionine. Reaction R10305. No gene is listed for this step.
6. L-Cystathionine => L-Cysteine. Reaction R01001. No gene is listed for this step.

Reaction sequence 15 (genes listed for only part of it)
1. D-Ribulose 5-phosphate + Formaldehyde <=> D-arabino-Hex-3-ulose 6-phosphate. Reaction R05338. No gene is listed for this step.
2. D-arabino-Hex-3-ulose 6-phosphate <=> D-Fructose 6-phosphate. Reaction R05339. No gene is listed for this step.
3. D-Fructose 6-phosphate <=> D-Fructose 1,6-bisphosphate. ATP + D-Fructose 6-phosphate <=> ADP + D-Fructose 1,6-bisphosphate (R00756, EC 2.7.1.11). Catalysed by 6-phosphofructokinase 1: FBF35_08280.
4. D-Fructose 1,6-bisphosphate <=> D-Glyceraldehyde 3-phosphate. D-Fructose 1,6-bisphosphate <=> Glycerone phosphate + D-Glyceraldehyde 3-phosphate (R01068, EC 4.1.2.13). Catalysed by fructose-bisphosphate aldolase, class II: FBF35_01935, fbaA (FBF35_09140).

Reaction sequence 16 (genes listed for only part of it)
1. Carbamoyl phosphate + L-Ornithine => L-Citrulline. Reaction R01398. No gene is listed for this step.
2. L-Citrulline + L-Aspartate => N-(L-Arginino)succinate. ATP + L-Citrulline + L-Aspartate <=> AMP + Diphosphate + N-(L-Arginino)succinate (R01954, EC 6.3.4.5). Catalysed by argininosuccinate synthase: FBF35_04890.
3. N-(L-Arginino)succinate => L-Arginine + Fumarate. N-(L-Arginino)succinate <=> Fumarate + L-Arginine (R01086, EC 4.3.2.1). Catalysed by argininosuccinate lyase: argH (FBF35_04900).

Further reactions
L-Threonine => 2-Oxobutanoate. L-Threonine <=> 2-Oxobutanoate + Ammonia (R00996, EC 4.3.1.19). Catalysed by threonine dehydratase: ilvA (FBF35_04395).
O-Phospho-L-homoserine => L-Threonine. O-Phospho-L-homoserine + H2O <=> L-Threonine + Orthophosphate (R01466, EC 4.2.3.1). Catalysed by threonine synthase: FBF35_01325.
L-Arogenate => L-Phenylalanine. L-Arogenate <=> L-Phenylalanine + H2O + CO2 (R00691, EC 4.2.1.51). Catalysed by prephenate dehydratase: pheA.
D-Ribose 5-phosphate => 5-Phospho-alpha-D-ribose 1-diphosphate. ATP + D-Ribose 5-phosphate <=> AMP + 5-Phospho-alpha-D-ribose 1-diphosphate (R01049, EC 2.7.6.1). Catalysed by ribose-phosphate pyrophosphokinase: FBF35_02680.
5-(5-Phospho-D-ribosylaminoformimino)-1-(5-phosphoribosyl)-imidazole-4-carboxamide <=> N-(5'-Phospho-D-1'-ribulosylformimino)-5-amino-1-(5''-phospho-D-ribosyl)-4-imidazolecarboxamide (R04640, EC 5.3.1.16). Catalysed by phosphoribosyl isomerase A: FBF35_06470.
3-(Imidazol-4-yl)-2-oxopropyl phosphate => L-Histidinol phosphate. L-Histidinol phosphate + 2-Oxoglutarate <=> 3-(Imidazol-4-yl)-2-oxopropyl phosphate + L-Glutamate (R03243, EC 2.6.1.9). Catalysed by histidinol-phosphate aminotransferase: hisC.
3-Methyl-2-oxobutanoic acid => alpha-Isopropylmalate. alpha-Isopropylmalate + CoA <=> Acetyl-CoA + 3-Methyl-2-oxobutanoic acid + H2O (R01213, EC 2.3.3.13). Catalysed by 2-isopropylmalate synthase: leuA (FBF35_03510).
alpha-Isopropylmalate => (2R,3S)-3-Isopropylmalate. (2R,3S)-3-Isopropylmalate <=> alpha-Isopropylmalate (R10170, EC 4.2.1.33). Catalysed by 3-isopropylmalate/(R)-2-methylmalate dehydratase large subunit: leuC; 3-isopropylmalate/(R)-2-methylmalate dehydratase small subunit: leuD.
(2R,3S)-3-Isopropylmalate => 4-Methyl-2-oxopentanoate. (2R,3S)-3-Isopropylmalate + NAD+ <=> 4-Methyl-2-oxopentanoate + CO2 + NADH + H+ (R10052, EC 1.1.1.85). Catalysed by 3-isopropylmalate dehydrogenase: FBF35_06835.
L-Aspartate <=> Oxaloacetate. L-Aspartate + 2-Oxoglutarate <=> Oxaloacetate + L-Glutamate (R00355, EC 2.6.1.1). Catalysed by aspartate aminotransferase: FBF35_02155.
L-Glutamate => L-Glutamine. ATP + L-Glutamate + Ammonia <=> ADP + Orthophosphate + L-Glutamine (R00253, EC 6.3.1.2). Catalysed by glutamine synthetase: glnA (FBF35_05535), FBF35_05850, FBF35_07945.
L-Threonine <=> Glycine. L-Threonine <=> Glycine + Acetaldehyde (R00751, EC 4.1.2.48). Catalysed by threonine aldolase: FBF35_02555.
Glycine <=> L-Serine. 5,10-Methylenetetrahydrofolate + Glycine + H2O <=> Tetrahydrofolate + L-Serine (R00945, EC 2.1.2.1). Catalysed by glycine hydroxymethyltransferase: FBF35_08185.
L-Serine => Pyruvate. L-Serine <=> Pyruvate + Ammonia (R00220, EC 4.3.1.17, 4.3.1.19). Catalysed by L-serine dehydratase: FBF35_00765; threonine dehydratase: ilvA.
(S)-1-Pyrroline-5-carboxylate => L-Proline. L-Proline + NAD+ <=> (S)-1-Pyrroline-5-carboxylate + NADH + H+ (R01248, EC 1.5.1.2). Catalysed by pyrroline-5-carboxylate reductase: proC.
O-Phospho-L-serine => L-Cysteine. O-Phospho-L-serine + Hydrogen sulfide <=> L-Cysteine + Orthophosphate (R07274, EC 2.5.1.47). Catalysed by cysteine synthase: cysK.
L-Leucine <=> 4-Methyl-2-oxopentanoate. L-Leucine + 2-Oxoglutarate <=> 4-Methyl-2-oxopentanoate + L-Glutamate (R01090, EC 2.6.1.42). Catalysed by branched-chain amino acid aminotransferase: FBF35_03635.

The pathway described above: Biosynthesis of amino acids - Schaalia odontolytica
KEGG pathway soo01230
Class: Pathway map

This map presents a modular architecture of the biosynthesis pathways of twenty amino acids, which may be viewed as consisting of the core part and its extensions. The core part is the KEGG module for conversion of three-carbon compounds from glyceraldehyde-3P to pyruvate, together with the pathways around serine and glycine. This KEGG module is the most conserved one in the KEGG MODULE database and is found in almost all the completely sequenced genomes. The extensions are the pathways containing the reaction modules RM001, RM033, RM032, and RM002 for biosynthesis of branched-chain amino acids (left) and basic amino acids (bottom), and the pathways for biosynthesis of histidine and aromatic amino acids (top right). It is interesting to note that the so-called essential amino acids that cannot be synthesized in human and other organisms generally appear in these extensions. Furthermore, the bottom extension of basic amino acids appears to be most divergent containing multiple pathways for lysine biosynthesis and multiple gene sets for arginine biosynthesis.

Modules complete in this genome
Valine/isoleucine biosynthesis, pyruvate => valine / 2-oxobutanoate => isoleucine (M00019)
Serine biosynthesis, glycerate-3P => serine (M00020)
Cysteine biosynthesis, serine => cysteine (M00021)
Glycolysis, core module involving three-carbon compounds (M00002)
PRPP biosynthesis, ribose-5P => PRPP (M00005)
Pentose phosphate pathway, non-oxidative phase, fructose-6P => ribose-5P (M00007)
Proline biosynthesis, glutamate => proline (M00015)
Methionine biosynthesis, aspartate => homoserine => methionine (M00017)
Threonine biosynthesis, aspartate => homoserine => threonine (M00018)
Isoleucine biosynthesis, threonine => 2-oxobutanoate => isoleucine (M00570)
Leucine biosynthesis, 2-oxoisovalerate => 2-oxoisocaproate (M00432)
